One subsystem of AGORA2 Salmonella enterica subsp enterica serovar Agona str 18 H 07, a genome-scale metabolic model of Salmonella enterica subsp enterica serovar Agona str 18 H 07, version 2.01: 13 reactions and 12 genes.

- ATP + pantetheine ⇌ ADP + H+ + Pantetheine 4-phosphate in the cytosol. ATP:Pantothenate 4-Phosphotransferase (EC 2.7.1.33), encoded by 1265644.3.2178_7.peg.
- ATP + H+ + Pantetheine 4-phosphate → Dephospho-CoA + Diphosphate in the cytosol. Phosphopantetheine Adenylyltransferase (Ec 2.7.7.3), encoded by 1265644.3.1245_15.peg.
- ATP + Dephospho-CoA → ADP + CoA + H+ in the cytosol. Dephospho Coenzyme A Kinase (EC 2.7.1.24), encoded by 1265644.3.515_12.peg.
- 2-Dehydropantoate ⇌ 3-methyl-2-oxobutanoate + formaldehyde in the cytosol. 2 dehydropantoate formaldehyde lyase 3 methyl 2 oxobutanoate forming, encoded by SA18_RS28295.
- 3-methyl-2-oxobutanoate + H2O + 5,10-Methylenetetrahydrofolate → 2-Dehydropantoate + 5,6,7,8-Tetrahydrofolate in the cytosol. 3-methyl-2-oxobutanoate hydroxymethyltransferase (EC 2.1.2.11), encoded by 1265644.3.4156.peg.
- 2-Dehydropantoate + H+ + NADPH → NADP+ + (R)-Pantoate in the cytosol. 2-dehydropantoate 2-reductase (EC 1.1.1.169), encoded by 1265644.3.1474.peg or 1265644.3.2884.peg.
- beta-alanine + ATP + (R)-Pantoate → AMP + H+ + (R)-Pantothenate + Diphosphate in the cytosol. pantothenate synthase (EC 6.3.2.1), encoded by 1265644.3.4157.peg.
- ATP + (R)-Pantothenate → D-4-Phosphopantothenate + ADP + H+ in the cytosol. Pantothenate Kinase (EC 2.7.1.33), encoded by 1265644.3.2178_7.peg.
- D-4-Phosphopantothenate + ATP + L-cysteine → N-((R)-4-Phosphopantothenoyl)-L-cysteine + AMP + H+ + Diphosphate in the cytosol. Phosphopantothenate-Cysteine Ligase (EC 6.3.2.-, 6.3.2.5), encoded by SA18_RS12725.
- N-((R)-4-Phosphopantothenoyl)-L-cysteine + H+ → CO2 + Pantetheine 4-phosphate in the cytosol. Phosphopantothenoylcysteine Decarboxylase (EC 4.1.1.36), encoded by 1265644.3.1250.peg.
- D-4-Phosphopantothenate + CTP + L-cysteine → N-((R)-4-Phosphopantothenoyl)-L-cysteine + CMP + H+ + Diphosphate in the cytosol. (R)-4-Phosphopantothenate:L-Cysteine Ligase Ec:6.3.2.5, encoded by 1265644.3.1250.peg.
- apoprotein + CoA → acyl carrier protein + H+ + adenosine 3,5-bismonophosphate(4-) in the cytosol. acyl-carrier protein synthase (EC 2.7.8.7), encoded by SA18_RS13750.
- acyl carrier protein + H2O → apoprotein + H+ + Pantetheine 4-phosphate in the cytosol. [acyl-carrier-protein] phosphodiesterase (EC 3.1.4.14), encoded by SA18_RS20235.

Genes: SA18_RS28295, SA18_RS13750, SA18_RS20235, 1265644.3.515_12.peg, 1265644.3.1474.peg, 1265644.3.2884.peg, 1265644.3.4156.peg, 1265644.3.4157.peg, 1265644.3.2178_7.peg, 1265644.3.1250.peg, SA18_RS12725, 1265644.3.1245_15.peg

Subsystem: CoA synthesis